Citric Acid Cycle in Bacillus subtilis subsp. subtilis str. 168
Subsystem of cl2_transposed_filled_constrained (YahyaFarooqi/AntiGEM), a genome-scale metabolic model of Bacillus subtilis subsp. subtilis str. 168. It holds 7 reactions and 12 genes.
The model file names no subsystems; reactions are grouped by the subsystem or pathway that their identifiers have in BiGG, VMH, KEGG or MetaCyc, so a group may be only a fragment of its pathway.

- Citrate <=> Isocitrate in the cytosol. Aconitate hydratase (EC 4.2.1.3), encoded by citB.
- Isocitrate + Nicotinamide adenine dinucleotide phosphate <=> 2-Oxoglutarate + CO2 + Nicotinamide adenine dinucleotide phosphate - reduced in the cytosol. Isocitrate dehydrogenase (NADP) (EC 1.1.1.42), encoded by icd.
- 2-Oxoglutarate + Coenzyme A + Nicotinamide adenine dinucleotide => CO2 + Nicotinamide adenine dinucleotide - reduced + Succinyl-CoA in the cytosol. 2-Oxogluterate dehydrogenase (EC 1.2.1.52, 2.3.1.61, 1.8.1.4, 1.2.4.2), encoded by odhA and odhB and pdhD.
- ATP + Coenzyme A + Succinate <=> ADP + Phosphate + Succinyl-CoA in the cytosol. Succinyl-CoA synthetase (ADP-forming) (EC 6.2.1.5), encoded by sucC and sucD.
- Flavin adenine dinucleotide oxidized + Succinate <=> Flavin adenine dinucleotide reduced + Fumarate in the cytosol. Succinate dehydrogenase (EC 1.3.5.1), encoded by sdhC and sdhA and sdhB.
- Fumarate + H2O <=> L-Malate in the cytosol. Fumarase (EC 4.2.1.2), encoded by fumC.
- L-Malate + Nicotinamide adenine dinucleotide <=> H+ + Nicotinamide adenine dinucleotide - reduced + Oxaloacetate in the cytosol. Malate dehydrogenase (EC 1.1.1.37, 1.1.1.299), encoded by mdh.

Genes: citB, odhA, odhB, pdhD, fumC, icd, mdh, sdhC, sdhA, sdhB, sucC, sucD